A KEGG organism pathway
Organism: Sulfurisphaera javensis (Prokaryotes > Archaea > Thermoproteota > Sulfurisphaera)
Derived from the reference map by orthology, which does not show that the pathway is active here.
Only part of this genome's gene assignments is listed here.

[Reaction sequence 1]
(1) Acetyl-CoA <=> Malonyl-CoA. ATP + Acetyl-CoA + HCO3- <=> ADP + Orthophosphate + Malonyl-CoA (R00742, EC 6.4.1.2). Catalysed by acetyl-CoA/propionyl-CoA carboxylase: SJAV_16080; acetyl-CoA/propionyl-CoA carboxylase: SJAV_16060; biotin carboxyl carrier protein: SJAV_16070.
(2) Malonyl-CoA <=> 3-Oxopropanoate. 3-Oxopropanoate + CoA + NADP+ <=> Malonyl-CoA + NADPH + H+ (R00740, EC 1.2.1.75). Catalysed by malonyl-CoA/succinyl-CoA reductase (NADPH): asd_1 (SJAV_05170).
(3) 3-Oxopropanoate <=> 3-Hydroxypropanoate. 3-Hydroxypropanoate + NADP+ <=> 3-Oxopropanoate + NADPH + H+ (R09289, EC 1.1.1.298). Catalysed by 3-hydroxypropionate dehydrogenase (NADP+): SJAV_24810.
(4) 3-Hydroxypropanoate <=> 3-Hydroxypropionyl-CoA. 3-Hydroxypropionyl-CoA + Diphosphate + AMP <=> 3-Hydroxypropanoate + CoA + ATP (R09286, EC 6.2.1.36). Catalysed by 3-hydroxypropionyl-coenzyme A synthetase: acs_3 (SJAV_17900).
(5) 3-Hydroxypropionyl-CoA <=> Propenoyl-CoA. 3-Hydroxypropionyl-CoA <=> Propenoyl-CoA + H2O (R03045, EC 4.2.1.116, 4.2.1.17). Catalysed by enoyl-CoA hydratase: SJAV_07870; 3-hydroxypropionyl-coenzyme A dehydratase: SJAV_24900.
(6) Propenoyl-CoA <=> Propanoyl-CoA. Propanoyl-CoA + NADP+ <=> Propenoyl-CoA + NADPH + H+ (R00919, EC 1.3.1.84). Catalysed by acryloyl-coenzyme A reductase: SJAV_14870.
(7) Propanoyl-CoA <=> (S)-Methylmalonyl-CoA. ATP + Propanoyl-CoA + HCO3- <=> ADP + Orthophosphate + (S)-Methylmalonyl-CoA (R01859, EC 6.4.1.3). Catalysed by acetyl-CoA/propionyl-CoA carboxylase: SJAV_16080; acetyl-CoA/propionyl-CoA carboxylase: SJAV_16060; biotin carboxyl carrier protein: SJAV_16070.
(8) (S)-Methylmalonyl-CoA <=> (R)-Methylmalonyl-CoA. (R)-Methylmalonyl-CoA <=> (S)-Methylmalonyl-CoA (R02765, EC 5.1.99.1). Catalysed by methylmalonyl-CoA/ethylmalonyl-CoA epimerase: mce (SJAV_15670).
(9) (R)-Methylmalonyl-CoA <=> Succinyl-CoA (R00833, EC 5.4.99.2). Catalysed by methylmalonyl-CoA mutase, N-terminal domain: SJAV_15660; methylmalonyl-CoA mutase, C-terminal domain: SJAV_04380.
(10) Succinyl-CoA <=> Succinate semialdehyde. Succinyl-CoA + NADPH + H+ <=> Succinate semialdehyde + NADP+ + CoA (R09280, EC 1.2.1.76). Catalysed by malonyl-CoA/succinyl-CoA reductase (NADPH): asd_1.
(11) Succinate semialdehyde <=> 4-Hydroxybutanoic acid. 4-Hydroxybutanoic acid + NADP+ <=> Succinate semialdehyde + H+ + NADPH (R09281, EC 1.1.1.-). Catalysed by succinate semialdehyde reductase (NADPH): SJAV_04050.
(12) 4-Hydroxybutanoic acid <=> 4-Hydroxybutyryl-CoA. 4-Hydroxybutanoic acid + ATP + CoA <=> 4-Hydroxybutyryl-CoA + AMP + Diphosphate (R09279, EC 6.2.1.40). Catalysed by 4-hydroxybutyrate---CoA ligase (AMP-forming): SJAV_08520; 4-hydroxybutyrate---CoA ligase (AMP-forming): SJAV_04360.
(13) 4-Hydroxybutyryl-CoA <=> Crotonoyl-CoA. 4-Hydroxybutyryl-CoA <=> Crotonoyl-CoA + H2O (R10782, EC 4.2.1.120). Catalysed by 4-hydroxybutyryl-CoA dehydratase / vinylacetyl-CoA-Delta-isomerase: SJAV_01000, SJAV_10330.
(14) Crotonoyl-CoA <=> (S)-3-Hydroxybutanoyl-CoA. (S)-3-Hydroxybutanoyl-CoA <=> Crotonoyl-CoA + H2O (R03026, EC 4.2.1.17). Catalysed by enoyl-CoA hydratase: SJAV_07870; enoyl-CoA hydratase / 3-hydroxyacyl-CoA dehydrogenase: SJAV_04350, SJAV_07900, SJAV_10340.
(15) (S)-3-Hydroxybutanoyl-CoA <=> Acetoacetyl-CoA. (S)-3-Hydroxybutanoyl-CoA + NAD+ <=> Acetoacetyl-CoA + NADH + H+ (R01975, EC 1.1.1.35). Catalysed by enoyl-CoA hydratase / 3-hydroxyacyl-CoA dehydrogenase: SJAV_04350, SJAV_07900, SJAV_10340.
(16) Acetoacetyl-CoA <=> Acetyl-CoA. 2 Acetyl-CoA <=> CoA + Acetoacetyl-CoA (R00238, EC 2.3.1.9). Catalysed by acetyl-CoA C-acetyltransferase: SJAV_02430, SJAV_02440, SJAV_07850, SJAV_10420, SJAV_10600, SJAV_15240, SJAV_23120.

[Reaction sequence 2]
(1) D-Fructose 6-phosphate <=> D-arabino-Hex-3-ulose 6-phosphate. D-arabino-Hex-3-ulose 6-phosphate <=> D-Fructose 6-phosphate (R05339, EC 5.3.1.27). Catalysed by 6-phospho-3-hexuloisomerase: hxlB (SJAV_11640).
(2) D-arabino-Hex-3-ulose 6-phosphate <=> D-Ribulose 5-phosphate. D-Ribulose 5-phosphate + Formaldehyde <=> D-arabino-Hex-3-ulose 6-phosphate (R05338, EC 4.1.2.43). Catalysed by 3-hexulose-6-phosphate synthase: hxlA (SJAV_12060).
(3) D-Ribulose 5-phosphate <=> D-Ribose 5-phosphate. D-Ribose 5-phosphate <=> D-Ribulose 5-phosphate (R01056, EC 5.3.1.6). Catalysed by ribose 5-phosphate isomerase A: rpiA (SJAV_23080).

[Reaction sequence 3]
(1) Phosphoenolpyruvate + CO2 <=> Oxaloacetate. Orthophosphate + Oxaloacetate <=> H2O + Phosphoenolpyruvate + CO2 (R00345, EC 4.1.1.31). Catalysed by phosphoenolpyruvate carboxylase: ppcA (SJAV_04430).
(2) Oxaloacetate <=> (S)-Malate. (S)-Malate + NAD+ <=> Oxaloacetate + NADH + H+ (R00342, EC 1.1.1.37). Catalysed by malate dehydrogenase: SJAV_02330.

[Reaction sequence 4]
(1) Acetyl-CoA <=> Pyruvate. 2 Reduced ferredoxin + Acetyl-CoA + CO2 + 2 H+ <=> 2 Oxidized ferredoxin + Pyruvate + CoA (R01196, EC 1.2.7.1, 1.2.7.11). Catalysed by pyruvate ferredoxin oxidoreductase alpha subunit: SJAV_02610; pyruvate ferredoxin oxidoreductase beta subunit: porB (SJAV_02620), SJAV_25080; pyruvate ferredoxin oxidoreductase delta subunit: SJAV_02600, SJAV_25060; pyruvate ferredoxin oxidoreductase gamma subunit: SJAV_02590, SJAV_25050; 2-oxoglutarate/2-oxoacid ferredoxin oxidoreductase subunit alpha: SJAV_06440, SJAV_07690; 2-oxoglutarate/2-oxoacid ferredoxin oxidoreductase subunit beta: SJAV_06430, SJAV_07700.
(2) Pyruvate <=> Phosphoenolpyruvate. ATP + Pyruvate + H2O <=> AMP + Phosphoenolpyruvate + Orthophosphate (R00199, EC 2.7.9.2). Catalysed by pyruvate, water dikinase: ppsA (SJAV_22380).
(3) Phosphoenolpyruvate <=> Oxaloacetate. Reaction R00345 (ppcA), as in step 1 of reaction sequence 3.
(4) Oxaloacetate <=> (S)-Malate. Reaction R00342 (SJAV_02330), as in step 2 of reaction sequence 3.
(5) (S)-Malate <=> Fumarate. (S)-Malate <=> Fumarate + H2O (R01082, EC 4.2.1.2). Catalysed by fumarate hydratase, class II: SJAV_03710.
(6) Fumarate <=> Succinate. Quinone + Succinate <=> Hydroquinone + Fumarate (R02164, EC 1.3.5.1). Catalysed by succinate dehydrogenase flavoprotein subunit: SJAV_15060; succinate dehydrogenase iron-sulfur subunit: SJAV_15070, SJAV_25540; succinate dehydrogenase cytochrome b subunit: SJAV_15080, SJAV_25530; succinate dehydrogenase subunit D: SJAV_15090.
(7) Succinate <=> Succinyl-CoA. ATP + Succinate + CoA <=> ADP + Orthophosphate + Succinyl-CoA (R00405, EC 6.2.1.5). Catalysed by succinyl-CoA synthetase alpha subunit: sucD (SJAV_20720); succinyl-CoA synthetase beta subunit: SJAV_20710.
(8) Succinyl-CoA <=> Succinate semialdehyde. Reaction R09280 (asd_1), as in step 10 of reaction sequence 1.
(9) Succinate semialdehyde <=> 4-Hydroxybutanoic acid. Reaction R09281 (SJAV_04050), as in step 11 of reaction sequence 1.
(10) 4-Hydroxybutanoic acid <=> 4-Hydroxybutyryl-CoA. Reaction R09279 (SJAV_08520, SJAV_04360), as in step 12 of reaction sequence 1.
(11) 4-Hydroxybutyryl-CoA <=> Crotonoyl-CoA. Reaction R10782 (SJAV_01000, SJAV_10330), as in step 13 of reaction sequence 1.
(12) Crotonoyl-CoA <=> (S)-3-Hydroxybutanoyl-CoA. Reaction R03026 (SJAV_07870, SJAV_04350, SJAV_07900, SJAV_10340), as in step 14 of reaction sequence 1.
(13) (S)-3-Hydroxybutanoyl-CoA <=> Acetoacetyl-CoA. Reaction R01975 (SJAV_04350, SJAV_07900, SJAV_10340), as in step 15 of reaction sequence 1.
(14) Acetoacetyl-CoA <=> Acetyl-CoA. Reaction R00238 (SJAV_02430, SJAV_02440, SJAV_07850, SJAV_10420, SJAV_10600, SJAV_15240, SJAV_23120), as in step 16 of reaction sequence 1.

[Reaction sequence 5 (genes listed for only part of it)]
(1) Acetyl-CoA <=> Pyruvate. Reaction R01196 (SJAV_02610, porB, SJAV_25080, SJAV_02600, SJAV_25060, SJAV_02590, SJAV_25050, SJAV_06440, SJAV_07690, SJAV_06430, SJAV_07700), as in step 1 of reaction sequence 4.
(2) Pyruvate <=> Phosphoenolpyruvate. Reaction R00199 (ppsA), as in step 2 of reaction sequence 4.
(3) Phosphoenolpyruvate <=> Oxaloacetate. Reaction R00345 (ppcA), as in step 1 of reaction sequence 3.
(4) Oxaloacetate <=> (S)-Malate. Reaction R00342 (SJAV_02330), as in step 2 of reaction sequence 3.
(5) (S)-Malate <=> Fumarate. Reaction R01082 (SJAV_03710), as in step 5 of reaction sequence 4.
(6) Fumarate <=> Succinate. Reaction R02164 (SJAV_15060, SJAV_15070, SJAV_25540, SJAV_15080, SJAV_25530, SJAV_15090), as in step 6 of reaction sequence 4.
(7) Succinate <=> Succinyl-CoA. Reaction R00405 (sucD, SJAV_20710), as in step 7 of reaction sequence 4.
(8) Succinyl-CoA <=> 2-Oxoglutarate. 2 Reduced ferredoxin + Succinyl-CoA + CO2 + 2 H+ <=> 2 Oxidized ferredoxin + 2-Oxoglutarate + CoA (R01197, EC 1.2.7.11, 1.2.7.3). Catalysed by 2-oxoglutarate/2-oxoacid ferredoxin oxidoreductase subunit alpha: SJAV_06440, SJAV_07690; 2-oxoglutarate/2-oxoacid ferredoxin oxidoreductase subunit beta: SJAV_06430, SJAV_07700.
(9) 2-Oxoglutarate <=> Isocitrate. Isocitrate + NADP+ <=> 2-Oxoglutarate + CO2 + NADPH + H+ (R00267, EC 1.1.1.42). Catalysed by isocitrate dehydrogenase: SJAV_05110.
(10) Isocitrate <=> cis-Aconitate. Isocitrate <=> cis-Aconitate + H2O (R01900, EC 4.2.1.3). Catalysed by aconitate hydratase A / 2-methylisocitrate dehydratase: acnA (SJAV_18310).
(11) cis-Aconitate <=> Citrate. Citrate <=> cis-Aconitate + H2O (R01325, EC 4.2.1.3). Catalysed by aconitate hydratase A / 2-methylisocitrate dehydratase: acnA.
(12) Citrate <=> (3S)-Citryl-CoA. Reaction R01322.
(13) (3S)-Citryl-CoA <=> Oxaloacetate + Acetyl-CoA. Reaction R00354.

[Reaction sequence 6]
(1) D-Gluconic acid <=> 2-Dehydro-3-deoxy-D-gluconate. D-Gluconic acid <=> 2-Dehydro-3-deoxy-D-gluconate + H2O (R01538, EC 4.2.1.140). Catalysed by gluconate/galactonate dehydratase: SJAV_07090, SJAV_27780.
(2) 2-Dehydro-3-deoxy-D-gluconate <=> 2-Dehydro-3-deoxy-6-phospho-D-gluconate. ATP + 2-Dehydro-3-deoxy-D-gluconate <=> ADP + 2-Dehydro-3-deoxy-6-phospho-D-gluconate (R01541, EC 2.7.1.178). Catalysed by 2-dehydro-3-deoxyglucono/galactono-kinase: kdgK (SJAV_08430).
(3) 2-Dehydro-3-deoxy-6-phospho-D-gluconate <=> D-Glyceraldehyde 3-phosphate + Pyruvate (R05605, EC 4.1.2.55). Catalysed by 2-dehydro-3-deoxy-phosphogluconate/2-dehydro-3-deoxy-6-phosphogalactonate aldolase: SJAV_08440.
(4) D-Glyceraldehyde 3-phosphate <=> 3-Phospho-D-glyceroyl phosphate. D-Glyceraldehyde 3-phosphate + Orthophosphate + NAD+ <=> 3-Phospho-D-glyceroyl phosphate + NADH + H+ (R01061, EC 1.2.1.59). Catalysed by glyceraldehyde-3-phosphate dehydrogenase (NAD(P)+) (phosphorylating): SJAV_23170. Alternatively: D-Glyceraldehyde 3-phosphate + Orthophosphate + NADP+ <=> 3-Phospho-D-glyceroyl phosphate + NADPH + H+ (R01063, EC 1.2.1.59). Catalysed by glyceraldehyde-3-phosphate dehydrogenase (NAD(P)+) (phosphorylating): SJAV_23170.
(5) 3-Phospho-D-glyceroyl phosphate <=> 3-Phospho-D-glycerate. ATP + 3-Phospho-D-glycerate <=> ADP + 3-Phospho-D-glyceroyl phosphate (R01512, EC 2.7.2.3). Catalysed by phosphoglycerate kinase: SJAV_23180.

[Reaction sequence 7 (genes listed for only part of it)]
(1) Glycine <=> L-Serine. 5,10-Methylenetetrahydrofolate + Glycine + H2O <=> Tetrahydrofolate + L-Serine (R00945, EC 2.1.2.1). Catalysed by glycine hydroxymethyltransferase: SJAV_23150.
(2) L-Serine <=> Hydroxypyruvate. Reaction R00588.
(3) Hydroxypyruvate <=> D-Glycerate. Reaction R01388.
(4) D-Glycerate <=> 2-Phospho-D-glycerate. D-Glycerate + ATP <=> 2-Phospho-D-glycerate + ADP (R08572, EC 2.7.1.165). Catalysed by glycerate 2-kinase: SJAV_03830.
(5) 2-Phospho-D-glycerate <=> Phosphoenolpyruvate. 2-Phospho-D-glycerate <=> Phosphoenolpyruvate + H2O (R00658, EC 4.2.1.11). Catalysed by enolase 1/2/3: eno (SJAV_22100).
(6) Phosphoenolpyruvate <=> Oxaloacetate. Reaction R00345 (ppcA), as in step 1 of reaction sequence 3.
(7) Oxaloacetate <=> (S)-Malate. Reaction R00342 (SJAV_02330), as in step 2 of reaction sequence 3.
(8) (S)-Malate <=> L-Malyl-CoA. Reaction R01256.
(9) L-Malyl-CoA <=> Glyoxylate. Reaction R00473.
(10) Glyoxylate <=> Glycine. Reaction R00588.

[Reaction sequence 8]
(1) D-Gluconic acid <=> 2-Dehydro-3-deoxy-D-gluconate. Reaction R01538 (SJAV_07090, SJAV_27780), as in step 1 of reaction sequence 6.
(2) 2-Dehydro-3-deoxy-D-gluconate <=> D-Glyceraldehyde + Pyruvate (R08570, EC 4.1.2.55). Catalysed by 2-dehydro-3-deoxy-phosphogluconate/2-dehydro-3-deoxy-6-phosphogalactonate aldolase: SJAV_08440.
(3) New starting compound: D-Galactonate <=> 2-Dehydro-3-deoxy-D-galactonate. D-Galactonate <=> 2-Dehydro-3-deoxy-D-galactonate + H2O (R03033, EC 4.2.1.140). Catalysed by gluconate/galactonate dehydratase: SJAV_07090, SJAV_27780.
(4) 2-Dehydro-3-deoxy-D-galactonate <=> D-Glyceraldehyde + Pyruvate. 2-Dehydro-3-deoxy-D-galactonate <=> Pyruvate + D-Glyceraldehyde (R10616, EC 4.1.2.55). Catalysed by 2-dehydro-3-deoxy-phosphogluconate/2-dehydro-3-deoxy-6-phosphogalactonate aldolase: SJAV_08440.
(5) D-Glyceraldehyde <=> D-Glycerate. D-Glyceraldehyde + H2O + Acceptor <=> D-Glycerate + Reduced acceptor (R10324, EC 1.2.99.8). Catalysed by glyceraldehyde dehydrogenase medium subunit: cutB_1 (SJAV_02660).

[Reaction sequence 9 (genes listed for only part of it)]
(1) D-Fructose 6-phosphate + D-Glyceraldehyde 3-phosphate <=> D-Erythrose 4-phosphate + D-Xylulose 5-phosphate (R01067, EC 2.2.1.1). Catalysed by transketolase: SJAV_06110, SJAV_06120.
(2) D-Erythrose 4-phosphate + D-Fructose 6-phosphate <=> Sedoheptulose 7-phosphate + D-Glyceraldehyde 3-phosphate. Reaction R08575.
(3) Sedoheptulose 7-phosphate + D-Glyceraldehyde 3-phosphate <=> D-Ribose 5-phosphate + D-Xylulose 5-phosphate (R01641, EC 2.2.1.1). Catalysed by transketolase: SJAV_06110, SJAV_06120.
(4) D-Xylulose 5-phosphate <=> D-Ribulose 5-phosphate. Reaction R01529.
(5) D-Ribulose 5-phosphate <=> D-Ribose 5-phosphate. Reaction R01056 (rpiA), as in step 3 of reaction sequence 2.

[Further reactions]
* (2S)-Ethylmalonyl-CoA <=> (2R)-Ethylmalonyl-CoA (R09979, EC 5.1.99.1). Catalysed by methylmalonyl-CoA/ethylmalonyl-CoA epimerase: mce.
* Oxaloacetate + Acetyl-CoA <=> Citrate. Citrate + CoA <=> Acetyl-CoA + H2O + Oxaloacetate (R00351, EC 2.3.3.1). Catalysed by citrate synthase: gltA (SJAV_02370).
* Isocitrate <=> Oxalosuccinate. Isocitrate + NADP+ <=> Oxalosuccinate + NADPH + H+ (R01899, EC 1.1.1.42). Catalysed by isocitrate dehydrogenase: SJAV_05110.
* Oxalosuccinate <=> 2-Oxoglutarate. Oxalosuccinate <=> 2-Oxoglutarate + CO2 (R00268, EC 1.1.1.42). Catalysed by isocitrate dehydrogenase: SJAV_05110.
* D-Glyceraldehyde 3-phosphate <=> Glycerone phosphate (R01015, EC 5.3.1.1). Catalysed by triosephosphate isomerase (TIM): tpiA (SJAV_03770).
* D-Glyceraldehyde 3-phosphate + Glycerone phosphate <=> D-Fructose 1,6-bisphosphate. D-Fructose 1,6-bisphosphate <=> Glycerone phosphate + D-Glyceraldehyde 3-phosphate (R01068, EC 4.1.2.13). Catalysed by fructose 1,6-bisphosphate aldolase/phosphatase: fbp (SJAV_12950); fructose-bisphosphate aldolase, class I: SJAV_06930.
* D-Fructose 1,6-bisphosphate <=> D-Fructose 6-phosphate. D-Fructose 1,6-bisphosphate + H2O <=> D-Fructose 6-phosphate + Orthophosphate (R00762, EC 3.1.3.11). Catalysed by fructose 1,6-bisphosphate aldolase/phosphatase: fbp.
* D-Erythrose 4-phosphate + Glycerone phosphate <=> Sedoheptulose 1,7-bisphosphate. Sedoheptulose 1,7-bisphosphate <=> Glycerone phosphate + D-Erythrose 4-phosphate (R01829, EC 4.1.2.13). Catalysed by fructose-bisphosphate aldolase, class I: SJAV_06930.
* 5-Carboxy-2-pentenoyl-CoA <=> (3S)-3-Hydroxyadipyl-CoA. 5-Carboxy-2-pentenoyl-CoA + H2O <=> (3S)-3-Hydroxyadipyl-CoA (R06942, EC 4.2.1.17). Catalysed by enoyl-CoA hydratase: SJAV_07870.
* Coenzyme M 7-mercaptoheptanoylthreonine-phosphate heterodisulfide <=> Coenzyme B + Coenzyme M. Coenzyme B + Coenzyme M + 2 Oxidized ferredoxin <=> Coenzyme M 7-mercaptoheptanoylthreonine-phosphate heterodisulfide + 2 Reduced ferredoxin + 2 H+ (R11931, EC 1.8.7.3). Catalysed by heterodisulfide reductase subunit B2: SJAV_03230; heterodisulfide reductase subunit C2: SJAV_03200.
* Coenzyme M 7-mercaptoheptanoylthreonine-phosphate heterodisulfide <=> Coenzyme B + Coenzyme M. Coenzyme B + Coenzyme M + 2 Coenzyme F420 + 2 Reduced ferredoxin + 2 H+ <=> Coenzyme M 7-mercaptoheptanoylthreonine-phosphate heterodisulfide + 2 Reduced coenzyme F420 + 2 Oxidized ferredoxin (R11928, EC 1.8.98.4). Catalysed by heterodisulfide reductase subunit B2: SJAV_03230; heterodisulfide reductase subunit C2: SJAV_03200.
* Coenzyme M 7-mercaptoheptanoylthreonine-phosphate heterodisulfide <=> Coenzyme B + Coenzyme M. Coenzyme B + Coenzyme M + 2 Reduced ferredoxin + 2 H+ <=> Coenzyme M 7-mercaptoheptanoylthreonine-phosphate heterodisulfide + 2 Oxidized ferredoxin + 2 Hydrogen (R11943, EC 1.8.98.5). Catalysed by heterodisulfide reductase subunit B2: SJAV_03230; heterodisulfide reductase subunit C2: SJAV_03200.
* Coenzyme M 7-mercaptoheptanoylthreonine-phosphate heterodisulfide <=> Coenzyme B + Coenzyme M. Coenzyme B + Coenzyme M + 2 Reduced ferredoxin + 2 CO2 + 2 H+ <=> Coenzyme M 7-mercaptoheptanoylthreonine-phosphate heterodisulfide + 2 Oxidized ferredoxin + 2 Formate (R11944, EC 1.8.98.6). Catalysed by heterodisulfide reductase subunit B2: SJAV_03230; heterodisulfide reductase subunit C2: SJAV_03200.
* Acetate <=> Acetyl-CoA. ATP + Acetate + CoA <=> AMP + Diphosphate + Acetyl-CoA (R00235, EC 6.2.1.1). Catalysed by acetyl-CoA synthetase: SJAV_00340, SJAV_02390, SJAV_02470, acs_1 (SJAV_03670), SJAV_04830, acs_2 (SJAV_17350).
* (2R)-3-Sulfolactate <=> 3-Sulfopyruvate. (2R)-3-Sulfolactate + NAD+ <=> 3-Sulfopyruvate + NADH + H+ (R07136, EC 1.1.1.37). Catalysed by malate dehydrogenase: SJAV_02330.
* 4-Phospho-L-aspartate <=> L-Aspartate 4-semialdehyde. L-Aspartate 4-semialdehyde + Orthophosphate + NADP+ <=> 4-Phospho-L-aspartate + NADPH + H+ (R02291, EC 1.2.1.11). Catalysed by aspartate-semialdehyde dehydrogenase: asd_2 (SJAV_22440).
* Sulfur <=> Hydrogen sulfide. Sulfur + Reduced acceptor <=> Hydrogen sulfide + Acceptor (R03533). Catalysed by sulfur reductase molybdopterin subunit: SJAV_25440; sulfur reductase FeS subunit: SJAV_25430; sulfur reductase membrane anchor: SJAV_25420.
* (Z)-But-2-ene-1,2,3-tricarboxylate <=> (2S,3R)-3-Hydroxybutane-1,2,3-tricarboxylate. (2S,3R)-3-Hydroxybutane-1,2,3-tricarboxylate <=> (Z)-But-2-ene-1,2,3-tricarboxylate + H2O (R04425, EC 4.2.1.99). Catalysed by aconitate hydratase A / 2-methylisocitrate dehydratase: acnA.
* Glycolate <=> Glyoxylate. Glycolate + Oxygen <=> Glyoxylate + Hydrogen peroxide (R00475, EC 1.1.3.15). Catalysed by glycolate dehydrogenase FAD-linked subunit: SJAV_16670.
* Glycolate <=> Glyoxylate. Glycolate + Acceptor <=> Glyoxylate + Reduced acceptor (R00476, EC 1.1.99.14). Catalysed by glycolate dehydrogenase FAD-linked subunit: SJAV_16670.
* Pyruvate <=> Phosphoenolpyruvate. ATP + Pyruvate <=> ADP + Phosphoenolpyruvate (R00200, EC 2.7.1.40). Catalysed by pyruvate kinase: pyk (SJAV_00600).
* Pyruvate <=> Acetyl-CoA. Pyruvate + CoA + NAD+ <=> Acetyl-CoA + CO2 + NADH + H+ (R00209, EC 1.2.1.104). Catalysed by dihydrolipoyl dehydrogenase: SJAV_03280, SJAV_17070.
* 2-Oxoglutarate <=> Succinyl-CoA. 2-Oxoglutarate + CoA + NAD+ <=> Succinyl-CoA + CO2 + NADH + H+ (R08549, EC 1.2.1.105). Catalysed by dihydrolipoyl dehydrogenase: SJAV_03280, SJAV_17070.
* 4-Aminobutanoate <=> Succinate semialdehyde. 4-Aminobutanoate + 2-Oxoglutarate <=> Succinate semialdehyde + L-Glutamate (R01648, EC 2.6.1.19). Catalysed by 4-aminobutyrate aminotransferase: SJAV_17300.
* (S)-4-Amino-5-oxopentanoate <=> 5-Aminolevulinate. 5-Aminolevulinate <=> (S)-4-Amino-5-oxopentanoate (R02272, EC 5.4.3.8). Catalysed by glutamate-1-semialdehyde 2,1-aminomutase: hemL_1 (SJAV_11840), hemL_2 (SJAV_19670), hemL_3 (SJAV_19720).
* 5-Aminolevulinate <=> Porphobilinogen. 2 5-Aminolevulinate <=> Porphobilinogen + 2 H2O (R00036, EC 4.2.1.24). Catalysed by porphobilinogen synthase: hemB (SJAV_11830).
* Porphobilinogen <=> Hydroxymethylbilane. 4 Porphobilinogen + H2O <=> Hydroxymethylbilane + 4 Ammonia (R00084, EC 2.5.1.61). Catalysed by hydroxymethylbilane synthase: hemC (SJAV_11850).
* Uroporphyrinogen III <=> Precorrin 2. 2 S-Adenosyl-L-methionine + Uroporphyrinogen III <=> 2 S-Adenosyl-L-homocysteine + Precorrin 2 (R03194, EC 2.1.1.107). Catalysed by uroporphyrin-III C-methyltransferase: cobA (SJAV_15770).
* D-Glyceraldehyde 3-phosphate <=> 3-Phospho-D-glycerate. D-Glyceraldehyde 3-phosphate + NADP+ + H2O <=> 3-Phospho-D-glycerate + NADPH + H+ (R01058, EC 1.2.1.90). Catalysed by glyceraldehyde-3-phosphate dehydrogenase [NAD(P)+]: gapN (SJAV_08420).
* D-Glyceraldehyde 3-phosphate <=> 3-Phospho-D-glycerate. D-Glyceraldehyde 3-phosphate + NAD+ + H2O <=> 3-Phospho-D-glycerate + NADH + H+ (R10860, EC 1.2.1.90). Catalysed by glyceraldehyde-3-phosphate dehydrogenase [NAD(P)+]: gapN.
* L-Serine <=> 5,10-Methylenetetrahydromethanopterin. L-Serine + 5,6,7,8-Tetrahydromethanopterin <=> 5,10-Methylenetetrahydromethanopterin + Glycine + H2O (R09099, EC 2.1.2.1). Catalysed by glycine hydroxymethyltransferase: SJAV_23150.
* Formate <=> CO2. Formate + NAD+ <=> H+ + CO2 + NADH (R00519, EC 1.17.1.9). Catalysed by formate dehydrogenase major subunit: fdhF_1 (SJAV_08200), fdhF_2 (SJAV_10440).
* Urea <=> HCO3- + Ammonia. Urea + 2 H2O <=> HCO3- + 2 Ammonia (R13420, EC 3.5.1.5). Catalysed by urease subunit alpha: ureC (SJAV_19390); urease subunit gamma/beta: SJAV_19380.
* Ammonia <=> L-Glutamine. ATP + L-Glutamate + Ammonia <=> ADP + Orthophosphate + L-Glutamine (R00253, EC 6.3.1.2). Catalysed by glutamine synthetase: SJAV_15840.
* O-Succinyl-L-homoserine + Hydrogen sulfide <=> L-Homocysteine + Succinate (R01288, EC 2.5.1.48). Catalysed by cystathionine gamma-synthase: SJAV_15160.
* Thiosulfate <=> Sulfite. Thiosulfate + Cyanide ion <=> Sulfite + Thiocyanate (R01931, EC 2.8.1.1). Catalysed by thiosulfate/3-mercaptopyruvate sulfurtransferase: SJAV_02650.
* D-Fructose 1-phosphate <=> Glycerone phosphate. D-Fructose 1-phosphate <=> Glycerone phosphate + D-Glyceraldehyde (R02568, EC 4.1.2.13). Catalysed by fructose 1,6-bisphosphate aldolase/phosphatase: fbp; fructose-bisphosphate aldolase, class I: SJAV_06930.
* alpha-D-Glucose <=> beta-D-Glucose (R01602, EC 5.1.3.3). Catalysed by aldose 1-epimerase: SJAV_20170.
* Butanoyl-CoA <=> Crotonoyl-CoA. Butanoyl-CoA + FAD <=> FADH2 + Crotonoyl-CoA (R01175, EC 1.3.8.1). Catalysed by butyryl-CoA dehydrogenase: SJAV_05960.
* Benzoyl phosphate <=> Benzoate. Benzoyl phosphate + H2O <=> Benzoate + Orthophosphate (R01421, EC 3.6.1.7). Catalysed by acylphosphatase: SJAV_22350.
* O-Phospho-L-homoserine <=> L-Threonine. O-Phospho-L-homoserine + H2O <=> L-Threonine + Orthophosphate (R01466, EC 4.2.3.1). Catalysed by threonine synthase: thrC (SJAV_22420).
* 4-Hydroxyphenylacetate <=> 3,4-Dihydroxyphenylacetate. 4-Hydroxyphenylacetate + Oxygen + NADH + H+ <=> 3,4-Dihydroxyphenylacetate + NAD+ + H2O (R02698, EC 1.14.14.9). Catalysed by 4-hydroxyphenylacetate 3-monooxygenase: SJAV_17390.
* L-Fuculose 1-phosphate <=> (S)-Lactaldehyde + Glycerone phosphate. L-Fuculose 1-phosphate <=> Glycerone phosphate + (S)-Lactaldehyde (R02262, EC 4.1.2.17). Catalysed by L-fuculose-phosphate aldolase: SJAV_19090.
* (2E)-5-Methylhexa-2,4-dienoyl-CoA <=> 3-Hydroxy-5-methylhex-4-enoyl-CoA. (2E)-5-Methylhexa-2,4-dienoyl-CoA + H2O <=> 3-Hydroxy-5-methylhex-4-enoyl-CoA (R08093, EC 4.2.1.17). Catalysed by enoyl-CoA hydratase: SJAV_07870.
* Protoanemonin <=> cis-Acetylacrylate. Protoanemonin + H2O <=> cis-Acetylacrylate (R05510, EC 3.1.1.45). Catalysed by carboxymethylenebutenolidase: SJAV_17440.
* cis-4-Carboxymethylenebut-2-en-4-olide <=> 2-Maleylacetate. cis-4-Carboxymethylenebut-2-en-4-olide + H2O <=> 2-Maleylacetate (R03893, EC 3.1.1.45). Catalysed by carboxymethylenebutenolidase: SJAV_17440.
* cis-2-Chloro-4-carboxymethylenebut-2-en-1,4-olide <=> 2-Chloromaleylacetate. cis-2-Chloro-4-carboxymethylenebut-2-en-1,4-olide + H2O <=> 2-Chloromaleylacetate (R05511, EC 3.1.1.45). Catalysed by carboxymethylenebutenolidase: SJAV_17440.
* trans-4-Carboxymethylenebut-2-en-4-olide <=> 2-Maleylacetate. trans-4-Carboxymethylenebut-2-en-4-olide + H2O <=> 2-Maleylacetate (R06838, EC 3.1.1.45). Catalysed by carboxymethylenebutenolidase: SJAV_17440.
* 2,5-Dichloro-carboxymethylenebut-2-en-4-olide <=> 2,5-Dichloro-4-oxohex-2-enedioate. 2,5-Dichloro-carboxymethylenebut-2-en-4-olide + H2O <=> 2,5-Dichloro-4-oxohex-2-enedioate (R06835, EC 3.1.1.45). Catalysed by carboxymethylenebutenolidase: SJAV_17440.
* 2,4-Diamino-6-nitrotoluene <=> 2,4-Diamino-6-hydroxylaminotoluene (R08034, EC 1.12.99.6, 1.2.7.1). Catalysed by pyruvate ferredoxin oxidoreductase alpha subunit: SJAV_02610; pyruvate ferredoxin oxidoreductase beta subunit: porB, SJAV_25080; pyruvate ferredoxin oxidoreductase delta subunit: SJAV_02600, SJAV_25060; pyruvate ferredoxin oxidoreductase gamma subunit: SJAV_02590, SJAV_25050; uptake hydrogenase large subunit: SJAV_19010.
* 5-Fluoromuconolactone <=> 2-Maleylacetate. 5-Fluoromuconolactone + H2O <=> 2-Maleylacetate + Hydrofluoric acid (R08120, EC 3.1.1.45). Catalysed by carboxymethylenebutenolidase: SJAV_17440.
* 4-Fluoromuconolactone <=> 2-Maleylacetate. 4-Fluoromuconolactone + H2O <=> 2-Maleylacetate + Hydrofluoric acid (R08121, EC 3.1.1.45). Catalysed by carboxymethylenebutenolidase: SJAV_17440.
* 2,3,5-Trichlorodienelactone <=> 2,3,5-Trichloromaleylacetate. 2,3,5-Trichlorodienelactone + H2O <=> 2,3,5-Trichloromaleylacetate (R09136, EC 3.1.1.45). Catalysed by carboxymethylenebutenolidase: SJAV_17440.
* 3-Chloro-2-methyldienelactone <=> 3-Chloro-2-methylmaleylacetate. 3-Chloro-2-methyldienelactone + H2O <=> 3-Chloro-2-methylmaleylacetate (R09220, EC 3.1.1.45). Catalysed by carboxymethylenebutenolidase: SJAV_17440.
* 2-Chloro-5-methyl-cis-dienelactone <=> 2-Chloro-5-methylmaleylacetate. 2-Chloro-5-methyl-cis-dienelactone + H2O <=> 2-Chloro-5-methylmaleylacetate (R09222, EC 3.1.1.45). Catalysed by carboxymethylenebutenolidase: SJAV_17440.

[Other genes on the map]
* prpB (SJAV_02350): methylisocitrate lyase [K03417; EC 4.1.3.30]

This pathway is Microbial metabolism in diverse environments - Sulfurisphaera javensis.
KEGG pathway sjv01120
Class: Pathway map

[Modules complete in this genome]
* Hydroxypropionate-hydroxybutylate cycle (M00375)
* Pentose phosphate pathway, archaea, fructose-6P => ribose-5P (M00580)
* CAM (Crassulacean acid metabolism), dark (M00168)
* Methylcitrate cycle (M00982)
* Sulfur reduction, sulfur => sulfide (M00986)
